A KEGG organism pathway
Organism: Streptococcus thermophilus CNRZ1066 (Prokaryotes > Bacteria > Bacilli > Streptococcus)
Projected from a reference pathway through KEGG orthologs, so not all of it need apply to this organism.

Reaction sequence 1
Step 1: Tetrahydrofolate <=> 5,10-Methylenetetrahydrofolate. 5,10-Methylenetetrahydrofolate + Glycine + H2O <=> Tetrahydrofolate + L-Serine (R00945, EC 2.1.2.1). Catalysed by glycine hydroxymethyltransferase: glyA (str0755).
Step 2: 5,10-Methylenetetrahydrofolate <=> 5,10-Methenyltetrahydrofolate. 5,10-Methylenetetrahydrofolate + NADP+ <=> 5,10-Methenyltetrahydrofolate + NADPH (R01220, EC 1.5.1.5). Catalysed by methylenetetrahydrofolate dehydrogenase (NADP+) / methenyltetrahydrofolate cyclohydrolase: folD (str0611).
Step 3: 5,10-Methenyltetrahydrofolate <=> 10-Formyltetrahydrofolate. 5,10-Methenyltetrahydrofolate + H2O <=> 10-Formyltetrahydrofolate + H+ (R01655, EC 3.5.4.9). Catalysed by methylenetetrahydrofolate dehydrogenase (NADP+) / methenyltetrahydrofolate cyclohydrolase: folD.
Step 4: 10-Formyltetrahydrofolate <=> Tetrahydrofolate. Tetrahydrofolate + Formate + ATP <=> ADP + Orthophosphate + 10-Formyltetrahydrofolate (R00943, EC 6.3.4.3). Catalysed by formate--tetrahydrofolate ligase: fhs (str0791).

Further reactions
* L-Methionine => S-Adenosyl-L-methionine. Orthophosphate + Diphosphate + S-Adenosyl-L-methionine <=> ATP + L-Methionine + H2O (R00177, EC 2.5.1.6). Catalysed by S-adenosylmethionine synthetase: metK (str1172).
* 5,10-Methylenetetrahydrofolate <=> Dihydrofolate. dUMP + 5,10-Methylenetetrahydrofolate <=> Dihydrofolate + dTMP (R02101, EC 2.1.1.45). Catalysed by thymidylate synthase: thyA (str0578).
* Dihydrofolate <=> Tetrahydrofolate. Tetrahydrofolate + NAD+ <=> Dihydrofolate + NADH + H+ (R00936, EC 1.5.1.3). Catalysed by dihydrofolate reductase: folA (str0579).
* Dihydrofolate <=> Tetrahydrofolate. Tetrahydrofolate + NADP+ <=> Dihydrofolate + NADPH + H+ (R00939, EC 1.5.1.3). Catalysed by dihydrofolate reductase: folA.
* 5,10-Methylenetetrahydrofolate => 5-Methyltetrahydrofolate. 5-Methyltetrahydrofolate + NAD+ <=> 5,10-Methylenetetrahydrofolate + NADH + H+ (R07168, EC 1.5.1.54). Catalysed by methylenetetrahydrofolate reductase (NADH): metF (str0786).
* Folinic acid => 5,10-Methenyltetrahydrofolate. ATP + Folinic acid + H+ <=> ADP + Orthophosphate + 5,10-Methenyltetrahydrofolate (R02301, EC 6.3.3.2). Catalysed by 5-formyltetrahydrofolate cyclo-ligase: str1837.
* 5,10-Methenyltetrahydrofolate => Tetrahydrofolate. 5'-Phosphoribosylglycinamide + 5,10-Methenyltetrahydrofolate + H2O <=> 5'-Phosphoribosyl-N-formylglycinamide + Tetrahydrofolate (R04326, EC 2.1.2.2). Catalysed by phosphoribosylglycinamide formyltransferase 1: purN (str0034).
* 10-Formyltetrahydrofolate <=> Tetrahydrofolate. 10-Formyltetrahydrofolate + 5'-Phosphoribosylglycinamide <=> Tetrahydrofolate + 5'-Phosphoribosyl-N-formylglycinamide (R04325, EC 2.1.2.2). Catalysed by phosphoribosylglycinamide formyltransferase 1: purN.
* 10-Formyltetrahydrofolate <=> Tetrahydrofolate. 10-Formyltetrahydrofolate + 1-(5'-Phosphoribosyl)-5-amino-4-imidazolecarboxamide <=> Tetrahydrofolate + 1-(5'-Phosphoribosyl)-5-formamido-4-imidazolecarboxamide (R04560, EC 2.1.2.3). Catalysed by phosphoribosylaminoimidazolecarboxamide formyltransferase / IMP cyclohydrolase: purH (str0035).
* L-Homocysteine => L-Methionine. S-Methyl-L-methionine + L-Homocysteine <=> 2 L-Methionine (R11063, EC 2.1.1.10). Catalysed by homocysteine S-methyltransferase: mmuM (str0584).
* Folate => Tetrahydrofolate. Tetrahydrofolate + 2 NAD+ <=> Folate + 2 NADH + 2 H+ (R00937, EC 1.5.1.3). Catalysed by dihydrofolate reductase: folA.
* Folate => Tetrahydrofolate. Tetrahydrofolate + 2 NADP+ <=> Folate + 2 NADPH + 2 H+ (R00940, EC 1.5.1.3). Catalysed by dihydrofolate reductase: folA.
* Folate <=> Dihydrofolate. Dihydrofolate + NAD+ <=> Folate + NADH + H+ (R02235, EC 1.5.1.3). Catalysed by dihydrofolate reductase: folA.
* Folate <=> Dihydrofolate. Dihydrofolate + NADP+ <=> Folate + NADPH + H+ (R02236, EC 1.5.1.3). Catalysed by dihydrofolate reductase: folA.

Other genes on the map
* acoL (str1048): acetoin/pyruvate dehydrogenase complex, E3 component, dihydrolipoamide dehydrogenase [K00382; EC 1.8.1.4]

Name of this pathway: One carbon pool by folate - Streptococcus thermophilus CNRZ1066
KEGG pathway stc00670
Class: Metabolism > Metabolism of cofactors and vitamins

Modules complete in this genome
* C1-unit interconversion, prokaryotes (M00140)
